Pathway: Metabolic pathways - Candidatus Nitricoxidivorans perseverans (part 4 of 6)
KEGG pathway npv01100
Organism: Candidatus Nitricoxidivorans perseverans (Prokaryotes > Bacteria > Betaproteobacteria > Nitricoxidivorans)
Projected from a reference pathway through KEGG orthologs, so not all of it need apply to this organism.

[KDO2-lipid A biosynthesis, Raetz pathway, LpxL-LpxM type (module M00060, partly present)]
6) Lipid A disaccharide <=> 2,3,2'3'-Tetrakis(3-hydroxytetradecanoyl)-D-glucosaminyl-1,6-beta-D-glucosamine 1,4'-bisphosphate. ATP + Lipid A disaccharide <=> ADP + 2,3,2'3'-Tetrakis(3-hydroxytetradecanoyl)-D-glucosaminyl-1,6-beta-D-glucosamine 1,4'-bisphosphate (R04657, EC 2.7.1.130). Catalysed by tetraacyldisaccharide 4'-kinase: lpxK (OHM77_05040).
7) 2,3,2'3'-Tetrakis(3-hydroxytetradecanoyl)-D-glucosaminyl-1,6-beta-D-glucosamine 1,4'-bisphosphate <=> 3-Deoxy-D-manno-octulosonyl-lipid IV(A). 2,3,2'3'-Tetrakis(3-hydroxytetradecanoyl)-D-glucosaminyl-1,6-beta-D-glucosamine 1,4'-bisphosphate + CMP-3-deoxy-D-manno-octulosonate <=> 3-Deoxy-D-manno-octulosonyl-lipid IV(A) + CMP (R04658, EC 2.4.99.12). Catalysed by 3-deoxy-D-manno-octulosonic-acid transferase: waaA (OHM77_10305).
8) 3-Deoxy-D-manno-octulosonyl-lipid IV(A) <=> KDO2-lipid IVA. 3-Deoxy-D-manno-octulosonyl-lipid IV(A) + CMP-3-deoxy-D-manno-octulosonate <=> KDO2-lipid IVA + CMP (R05074, EC 2.4.99.13). Catalysed by 3-deoxy-D-manno-octulosonic-acid transferase: waaA.
9) KDO2-lipid IVA <=> Lauroyl-KDO2-lipid IV(A). Dodecanoyl-[acyl-carrier protein] + KDO2-lipid IVA <=> Lauroyl-KDO2-lipid IV(A) + Acyl-carrier protein (R05146, EC 2.3.1.241). Catalysed by Kdo2-lipid IVA lauroyltransferase/acyltransferase: OHM77_11350, OHM77_11365.
10) Lauroyl-KDO2-lipid IV(A) <=> KDO2-lipid A. Reaction R05075. No gene is listed for this step.

[Riboflavin biosynthesis, plants and bacteria, GTP => riboflavin/FMN/FAD (module M00125, partly present)]
1) GTP <=> 2,5-Diamino-6-(5-phospho-D-ribosylamino)pyrimidin-4(3H)-one. GTP + 4 H2O <=> Formate + 2,5-Diamino-6-(5-phospho-D-ribosylamino)pyrimidin-4(3H)-one + 2 Orthophosphate (R00425, EC 3.5.4.25). Catalysed by 3,4-dihydroxy 2-butanone 4-phosphate synthase / GTP cyclohydrolase II: ribBA (OHM77_09830).
2) 2,5-Diamino-6-(5-phospho-D-ribosylamino)pyrimidin-4(3H)-one <=> 5-Amino-6-(5'-phosphoribosylamino)uracil. 2,5-Diamino-6-(5-phospho-D-ribosylamino)pyrimidin-4(3H)-one + H2O <=> 5-Amino-6-(5'-phosphoribosylamino)uracil + Ammonia (R03459, EC 3.5.4.26). Catalysed by diaminohydroxyphosphoribosylaminopyrimidine deaminase / 5-amino-6-(5-phosphoribosylamino)uracil reductase: ribD (OHM77_11260).
3) 5-Amino-6-(5'-phosphoribosylamino)uracil <=> 5-Amino-6-(5'-phospho-D-ribitylamino)uracil. 5-Amino-6-(5'-phospho-D-ribitylamino)uracil + NADP+ <=> 5-Amino-6-(5'-phosphoribosylamino)uracil + NADPH + H+ (R03458, EC 1.1.1.193). Catalysed by diaminohydroxyphosphoribosylaminopyrimidine deaminase / 5-amino-6-(5-phosphoribosylamino)uracil reductase: ribD.
4) 5-Amino-6-(5'-phospho-D-ribitylamino)uracil <=> 5-Amino-6-(1-D-ribitylamino)uracil. Reaction R07280. No gene is listed for this step.
5) New starting compound: D-Ribulose 5-phosphate <=> L-3,4-Dihydroxybutan-2-one 4-phosphate. D-Ribulose 5-phosphate <=> L-3,4-Dihydroxybutan-2-one 4-phosphate + Formate (R07281, EC 4.1.99.12). Catalysed by 3,4-dihydroxy 2-butanone 4-phosphate synthase / GTP cyclohydrolase II: ribBA.
6) 5-Amino-6-(1-D-ribitylamino)uracil + L-3,4-Dihydroxybutan-2-one 4-phosphate <=> 6,7-Dimethyl-8-(D-ribityl)lumazine. 5-Amino-6-(1-D-ribitylamino)uracil + L-3,4-Dihydroxybutan-2-one 4-phosphate <=> 6,7-Dimethyl-8-(D-ribityl)lumazine + 2 H2O + Orthophosphate (R04457, EC 2.5.1.78). Catalysed by 6,7-dimethyl-8-ribityllumazine synthase: ribH (OHM77_09825).
7) 6,7-Dimethyl-8-(D-ribityl)lumazine <=> Riboflavin. 2 6,7-Dimethyl-8-(D-ribityl)lumazine <=> Riboflavin + 5-Amino-6-(1-D-ribitylamino)uracil (R00066, EC 2.5.1.9). Catalysed by riboflavin synthase: OHM77_09835.
8) Riboflavin <=> FMN. ATP + Riboflavin <=> ADP + FMN (R00549, EC 2.7.1.26). Catalysed by riboflavin kinase / FMN adenylyltransferase: OHM77_12890.
9) FMN <=> FAD. ATP + FMN <=> Diphosphate + FAD (R00161, EC 2.7.7.2). Catalysed by riboflavin kinase / FMN adenylyltransferase: OHM77_12890.

[Deoxyribonucleotide biosynthesis, ADP/GDP/CDP/UDP => dATP/dGTP/dCTP/dUTP (module M00053, partly present)]
1) ADP <=> dADP. dADP + Thioredoxin disulfide + H2O <=> Thioredoxin + ADP (R02017, EC 1.17.4.1). Catalysed by ribonucleoside-diphosphate reductase alpha chain: OHM77_04400.
2) dADP <=> dATP. ATP + dADP <=> ADP + dATP (R01137, EC 2.7.4.6). Catalysed by nucleoside-diphosphate kinase: ndk.
3) New starting compound: GDP <=> dGDP. dGDP + Thioredoxin disulfide + H2O <=> GDP + Thioredoxin (R02019, EC 1.17.4.1). Catalysed by ribonucleoside-diphosphate reductase alpha chain: OHM77_04400.
4) dGDP <=> dGTP. ATP + dGDP <=> ADP + dGTP (R01857, EC 2.7.4.6). Catalysed by nucleoside-diphosphate kinase: ndk.
5) New starting compound: CDP <=> dCDP. dCDP + Thioredoxin disulfide + H2O <=> Thioredoxin + CDP (R02024, EC 1.17.4.1). Catalysed by ribonucleoside-diphosphate reductase alpha chain: OHM77_04400.
6) dCDP <=> dCTP. ATP + dCDP <=> ADP + dCTP (R02326, EC 2.7.4.6). Catalysed by nucleoside-diphosphate kinase: ndk.
7) New starting compound: UDP <=> dUDP. dUDP + Thioredoxin disulfide + H2O <=> Thioredoxin + UDP (R02018, EC 1.17.4.1). Catalysed by ribonucleoside-diphosphate reductase alpha chain: OHM77_04400.
8) dUDP <=> dUTP. ATP + dUDP <=> ADP + dUTP (R02331, EC 2.7.4.6). Catalysed by nucleoside-diphosphate kinase: ndk.

[C5 isoprenoid biosynthesis, non-mevalonate pathway (module M00096, partly present)]
1) D-Glyceraldehyde 3-phosphate + Pyruvate <=> 1-Deoxy-D-xylulose 5-phosphate. Pyruvate + D-Glyceraldehyde 3-phosphate <=> 1-Deoxy-D-xylulose 5-phosphate + CO2 (R05636, EC 2.2.1.7). Catalysed by 1-deoxy-D-xylulose-5-phosphate synthase: dxs (OHM77_12725).
2) 1-Deoxy-D-xylulose 5-phosphate <=> 2-C-Methyl-D-erythritol 4-phosphate. 2-C-Methyl-D-erythritol 4-phosphate + NADP+ <=> 1-Deoxy-D-xylulose 5-phosphate + NADPH + H+ (R05688, EC 1.1.1.267). Catalysed by 1-deoxy-D-xylulose-5-phosphate reductoisomerase: ispC (OHM77_02625).
3) 2-C-Methyl-D-erythritol 4-phosphate <=> 4-(Cytidine 5'-diphospho)-2-C-methyl-D-erythritol. 2-C-Methyl-D-erythritol 4-phosphate + CTP <=> 4-(Cytidine 5'-diphospho)-2-C-methyl-D-erythritol + Diphosphate (R05633, EC 2.7.7.60). Catalysed by 2-C-methyl-D-erythritol 4-phosphate cytidylyltransferase: ispD (OHM77_02490).
4) 4-(Cytidine 5'-diphospho)-2-C-methyl-D-erythritol <=> 2-Phospho-4-(cytidine 5'-diphospho)-2-C-methyl-D-erythritol. 4-(Cytidine 5'-diphospho)-2-C-methyl-D-erythritol + ATP <=> 2-Phospho-4-(cytidine 5'-diphospho)-2-C-methyl-D-erythritol + ADP (R05634, EC 2.7.1.148). Catalysed by 4-diphosphocytidyl-2-C-methyl-D-erythritol kinase: ispE (OHM77_08525).
5) 2-Phospho-4-(cytidine 5'-diphospho)-2-C-methyl-D-erythritol <=> 2-C-Methyl-D-erythritol 2,4-cyclodiphosphate. 2-Phospho-4-(cytidine 5'-diphospho)-2-C-methyl-D-erythritol <=> 2-C-Methyl-D-erythritol 2,4-cyclodiphosphate + CMP (R05637, EC 4.6.1.12). Catalysed by 2-C-methyl-D-erythritol 2,4-cyclodiphosphate synthase: ispF (OHM77_02495).
6) 2-C-Methyl-D-erythritol 2,4-cyclodiphosphate <=> 1-Hydroxy-2-methyl-2-butenyl 4-diphosphate. 2-C-Methyl-D-erythritol 2,4-cyclodiphosphate + 2 Reduced ferredoxin <=> 1-Hydroxy-2-methyl-2-butenyl 4-diphosphate + H2O + 2 Oxidized ferredoxin (R08689, EC 1.17.7.1). Catalysed by (E)-4-hydroxy-3-methylbut-2-enyl-diphosphate synthase: ispG (OHM77_03960). Alternatively: 1-Hydroxy-2-methyl-2-butenyl 4-diphosphate + H2O + Oxidized flavodoxin <=> 2-C-Methyl-D-erythritol 2,4-cyclodiphosphate + Reduced flavodoxin (R10859, EC 1.17.7.3). Catalysed by (E)-4-hydroxy-3-methylbut-2-enyl-diphosphate synthase: ispG.
7) 1-Hydroxy-2-methyl-2-butenyl 4-diphosphate <=> Isopentenyl diphosphate. 1-Hydroxy-2-methyl-2-butenyl 4-diphosphate + 2 Reduced ferredoxin + 2 H+ <=> Isopentenyl diphosphate + 2 Oxidized ferredoxin + H2O (R05884, EC 1.17.7.4). Catalysed by 4-hydroxy-3-methylbut-2-en-1-yl diphosphate reductase: ispH (OHM77_12905).
8) Isopentenyl diphosphate <=> Dimethylallyl diphosphate. Reaction R01123. No gene is listed for this step.

[Menaquinone biosynthesis, chorismate (+ polyprenyl-PP) => menaquinol (module M00116, partly present)]
1) Chorismate <=> Isochorismate (R01717, EC 5.4.4.2). Catalysed by menaquinone-specific isochorismate synthase: OHM77_10820.
2) Isochorismate <=> 2-Succinyl-5-enolpyruvyl-6-hydroxy-3-cyclohexene-1-carboxylate. Isochorismate + 2-Oxoglutarate <=> 2-Succinyl-5-enolpyruvyl-6-hydroxy-3-cyclohexene-1-carboxylate + CO2 (R08165, EC 2.2.1.9). Catalysed by 2-succinyl-5-enolpyruvyl-6-hydroxy-3-cyclohexene-1-carboxylate synthase: menD (OHM77_10815).
3) 2-Succinyl-5-enolpyruvyl-6-hydroxy-3-cyclohexene-1-carboxylate <=> (1R,6R)-6-Hydroxy-2-succinylcyclohexa-2,4-diene-1-carboxylate. Reaction R08166. No gene is listed for this step.
4) (1R,6R)-6-Hydroxy-2-succinylcyclohexa-2,4-diene-1-carboxylate <=> 2-Succinylbenzoate. 2-Succinylbenzoate + H2O <=> (1R,6R)-6-Hydroxy-2-succinylcyclohexa-2,4-diene-1-carboxylate (R04031, EC 4.2.1.113). Catalysed by o-succinylbenzoate synthase: OHM77_10830.
5) 2-Succinylbenzoate <=> 2-Succinylbenzoyl-CoA. ATP + 2-Succinylbenzoate + CoA <=> AMP + Diphosphate + 2-Succinylbenzoyl-CoA (R04030, EC 6.2.1.26). Catalysed by o-succinylbenzoate---CoA ligase: OHM77_10825.
6) 2-Succinylbenzoyl-CoA <=> 1,4-Dihydroxy-2-naphthoyl-CoA. 2-Succinylbenzoyl-CoA <=> 1,4-Dihydroxy-2-naphthoyl-CoA + H2O (R07263, EC 4.1.3.36). Catalysed by naphthoate synthase: menB (OHM77_11265).
7) 1,4-Dihydroxy-2-naphthoyl-CoA <=> 1,4-Dihydroxy-2-naphthoate. Reaction R07262. No gene is listed for this step.
8) 1,4-Dihydroxy-2-naphthoate + all-trans-Polyprenyl diphosphate <=> Demethylmenaquinol. all-trans-Polyprenyl diphosphate + 1,4-Dihydroxy-2-naphthoate <=> Demethylmenaquinol + Diphosphate + CO2 (R10757, EC 2.5.1.74). Catalysed by 1,4-dihydroxy-2-naphthoate polyprenyltransferase: OHM77_08130.
9) Demethylmenaquinol <=> Menaquinol. Demethylmenaquinol + S-Adenosyl-L-methionine <=> Menaquinol + S-Adenosyl-L-homocysteine (R09736, EC 2.1.1.163). Catalysed by demethylmenaquinone methyltransferase / 2-methoxy-6-polyprenyl-1,4-benzoquinol methylase: OHM77_08125, ubiE.

[Methionine biosynthesis, aspartate => homoserine => methionine (module M00017, partly present)]
1) L-Aspartate <=> 4-Phospho-L-aspartate. Reaction R00480 (OHM77_13585), as in step 1 of module M00016.
2) 4-Phospho-L-aspartate <=> L-Aspartate 4-semialdehyde. Reaction R02291 (asd), as in step 2 of module M00016.
3) L-Aspartate 4-semialdehyde <=> L-Homoserine. Reaction R01773 (OHM77_00415), as in step 3 of module M00018. Alternatively: Reaction R01775 (OHM77_00415), as in step 3 of module M00018.
4) L-Homoserine <=> O-Succinyl-L-homoserine. Succinyl-CoA + L-Homoserine <=> CoA + O-Succinyl-L-homoserine (R01777, EC 2.3.1.46). Catalysed by homoserine O-acetyltransferase/O-succinyltransferase: OHM77_08440.
5) O-Succinyl-L-homoserine <=> L-Cystathionine. Reaction R03260. No gene is listed for this step.
6) From the product of step 3: L-Homoserine <=> O-Phospho-L-homoserine. Reaction R01771 (thrH), as in step 4 of module M00018.
7) O-Phospho-L-homoserine <=> L-Cystathionine. Reaction R13363. No gene is listed for this step.
8) L-Cystathionine <=> L-Homocysteine. Reaction R01286. No gene is listed for this step.
9) L-Homocysteine <=> L-Methionine. 5-Methyltetrahydrofolate + L-Homocysteine <=> Tetrahydrofolate + L-Methionine (R00946, EC 2.1.1.13). Catalysed by 5-methyltetrahydrofolate--homocysteine methyltransferase: metH (OHM77_09715).

[De novo pyrimidine biosynthesis, glutamine (+ PRPP) => UMP (module M00051, partly present)]
1) L-Glutamine <=> Carbamoyl phosphate. 2 ATP + L-Glutamine + HCO3- + H2O <=> 2 ADP + Orthophosphate + L-Glutamate + Carbamoyl phosphate (R00575, EC 6.3.5.5). Catalysed by carbamoyl-phosphate synthase large subunit: carB (OHM77_13270); carbamoyl-phosphate synthase small subunit: carA (OHM77_13265).
2) Carbamoyl phosphate <=> N-Carbamoyl-L-aspartate. Carbamoyl phosphate + L-Aspartate <=> Orthophosphate + N-Carbamoyl-L-aspartate (R01397, EC 2.1.3.2). Catalysed by aspartate carbamoyltransferase catalytic subunit: OHM77_07950.
3) N-Carbamoyl-L-aspartate <=> (S)-Dihydroorotate. (S)-Dihydroorotate + H2O <=> N-Carbamoyl-L-aspartate (R01993, EC 3.5.2.3). Catalysed by dihydroorotase: OHM77_07955, pyrC (OHM77_11955).
4) (S)-Dihydroorotate <=> Orotate. (S)-Dihydroorotate + Quinone <=> Orotate + Hydroquinone (R01868, EC 1.3.5.2). Catalysed by dihydroorotate dehydrogenase: OHM77_01420.
5) Orotate + 5-Phospho-alpha-D-ribose 1-diphosphate <=> Orotidine 5'-phosphate. Orotidine 5'-phosphate + Diphosphate <=> Orotate + 5-Phospho-alpha-D-ribose 1-diphosphate (R01870, EC 2.4.2.10). Catalysed by orotate phosphoribosyltransferase: pyrE (OHM77_09610).
6) Orotidine 5'-phosphate <=> UMP. Orotidine 5'-phosphate <=> UMP + CO2 (R00965, EC 4.1.1.23). Catalysed by orotidine-5'-phosphate decarboxylase: pyrF (OHM77_12685).

[Pyrimidine deoxyribonucleotide biosynthesis, UDP => dTTP (module M00938, partly present)]
1) UDP <=> dUDP. Reaction R02018 (OHM77_04400), as in step 7 of module M00053.
2) dUDP <=> dUTP. Reaction R02331 (ndk), as in step 8 of module M00053.
3) dUTP <=> dUMP. dUTP + H2O <=> dUMP + Diphosphate (R02100, EC 3.6.1.23). Catalysed by dUTP diphosphatase: dut (OHM77_05745).
4) dUMP <=> dTMP. dUMP + 5,10-Methylenetetrahydrofolate <=> Dihydrofolate + dTMP (R02101, EC 2.1.1.45). Catalysed by thymidylate synthase: OHM77_07360.
5) dTMP <=> dTDP. ATP + dTMP <=> ADP + dTDP (R02094, EC 2.7.4.9). Catalysed by dTMP kinase: tmk (OHM77_03190).
6) dTDP <=> dTTP. ATP + dTDP <=> ADP + dTTP (R02093, EC 2.7.4.6). Catalysed by nucleoside-diphosphate kinase: ndk.

[Thiamine biosynthesis, prokaryotes, AIR (+ DXP/tyrosine) => TMP/TPP (module M00127, partly present)]
1) Sulfur-carrier protein <=> Adenylyl-[sulfur-carrier protein]. Reaction R07459. No gene is listed for this step.
2) Adenylyl-[sulfur-carrier protein] <=> Thiocarboxy-[sulfur-carrier protein]. Reaction R07461. No gene is listed for this step.
3) New starting compound: L-Tyrosine <=> Iminoglycine. Reaction R10246. No gene is listed for this step.
4) 1-Deoxy-D-xylulose 5-phosphate + Iminoglycine + Thiocarboxy-[sulfur-carrier protein] <=> 2-[(2R,5Z)-2-Carboxy-4-methylthiazol-5(2H)-ylidene]ethyl phosphate. 1-Deoxy-D-xylulose 5-phosphate + Iminoglycine + Thiocarboxy-[sulfur-carrier protein] <=> 2-[(2R,5Z)-2-Carboxy-4-methylthiazol-5(2H)-ylidene]ethyl phosphate + Sulfur-carrier protein + 2 H2O (R10247, EC 2.8.1.10). Catalysed by thiazole synthase: OHM77_07815.
5) 2-[(2R,5Z)-2-Carboxy-4-methylthiazol-5(2H)-ylidene]ethyl phosphate <=> 2-(2-Carboxy-4-methylthiazol-5-yl)ethyl phosphate. Reaction R09977. No gene is listed for this step.
6) New starting compound: Aminoimidazole ribotide <=> 4-Amino-2-methyl-5-(phosphooxymethyl)pyrimidine. Aminoimidazole ribotide + S-Adenosyl-L-methionine <=> 4-Amino-2-methyl-5-(phosphooxymethyl)pyrimidine + 5'-Deoxyadenosine + L-Methionine + Formate + CO (R03472, EC 4.1.99.17). Catalysed by phosphomethylpyrimidine synthase: thiC (OHM77_07840).
7) 4-Amino-2-methyl-5-(phosphooxymethyl)pyrimidine <=> 4-Amino-5-hydroxymethyl-2-methylpyrimidine diphosphate. ATP + 4-Amino-2-methyl-5-(phosphooxymethyl)pyrimidine <=> ADP + 4-Amino-5-hydroxymethyl-2-methylpyrimidine diphosphate (R04509, EC 2.7.4.7). Catalysed by hydroxymethylpyrimidine/phosphomethylpyrimidine kinase: OHM77_07895.
8) 4-Amino-5-hydroxymethyl-2-methylpyrimidine diphosphate + 2-(2-Carboxy-4-methylthiazol-5-yl)ethyl phosphate <=> Thiamin monophosphate. 4-Amino-5-hydroxymethyl-2-methylpyrimidine diphosphate + 2-(2-Carboxy-4-methylthiazol-5-yl)ethyl phosphate <=> Thiamin monophosphate + Diphosphate + CO2 (R10712, EC 2.5.1.3). Catalysed by thiamine-phosphate pyrophosphorylase: thiE (OHM77_07890).
9) Thiamin monophosphate <=> Thiamin diphosphate. ATP + Thiamin monophosphate <=> ADP + Thiamin diphosphate (R00617, EC 2.7.4.16). Catalysed by thiamine-monophosphate kinase: thiL (OHM77_09805).

[Pantothenate biosynthesis, valine/L-aspartate => pantothenate (module M00119, partly present)]
1) L-Valine <=> 3-Methyl-2-oxobutanoic acid. Reaction R01214 (OHM77_06240), as in step 5 of module M00019.
2) 3-Methyl-2-oxobutanoic acid <=> 2-Dehydropantoate. 5,10-Methylenetetrahydrofolate + 3-Methyl-2-oxobutanoic acid + H2O <=> Tetrahydrofolate + 2-Dehydropantoate (R01226, EC 2.1.2.11). Catalysed by 3-methyl-2-oxobutanoate hydroxymethyltransferase: panB (OHM77_05880).
3) 2-Dehydropantoate <=> (R)-Pantoate. Reaction R02472. No gene is listed for this step.
4) New starting compound: L-Aspartate <=> beta-Alanine. L-Aspartate <=> beta-Alanine + CO2 (R00489, EC 4.1.1.11). Catalysed by aspartate 1-decarboxylase: OHM77_05950.
5) (R)-Pantoate + beta-Alanine <=> Pantothenate. ATP + (R)-Pantoate + beta-Alanine <=> AMP + Diphosphate + Pantothenate (R02473, EC 6.3.2.1). Catalysed by pantoate--beta-alanine ligase: panC (OHM77_05945).

[Pyridoxal phosphate biosynthesis, erythrose-4P => pyridoxal-P (module M00124, partly present)]
1) D-Erythrose 4-phosphate <=> 4-Phospho-D-erythronate. Reaction R01825. No gene is listed for this step.
2) 4-Phospho-D-erythronate <=> 2-Oxo-3-hydroxy-4-phosphobutanoate. Reaction R04210. No gene is listed for this step.
3) 2-Oxo-3-hydroxy-4-phosphobutanoate <=> O-Phospho-4-hydroxy-L-threonine. O-Phospho-4-hydroxy-L-threonine + 2-Oxoglutarate <=> 2-Oxo-3-hydroxy-4-phosphobutanoate + L-Glutamate (R05085, EC 2.6.1.52). Catalysed by phosphoserine aminotransferase: serC.
4) O-Phospho-4-hydroxy-L-threonine <=> 2-Amino-3-oxo-4-phosphonooxybutyrate. O-Phospho-4-hydroxy-L-threonine + NAD+ <=> 2-Amino-3-oxo-4-phosphonooxybutyrate + NADH + H+ (R05681, EC 1.1.1.262). Catalysed by 4-hydroxythreonine-4-phosphate dehydrogenase: pdxA (OHM77_06460).
5) 2-Amino-3-oxo-4-phosphonooxybutyrate <=> 3-Amino-2-oxopropyl phosphate. 2-Amino-3-oxo-4-phosphonooxybutyrate <=> 3-Amino-2-oxopropyl phosphate + CO2 (R07406, EC 1.1.1.262). Catalysed by 4-hydroxythreonine-4-phosphate dehydrogenase: pdxA.
6) 3-Amino-2-oxopropyl phosphate <=> Pyridoxine phosphate. 3-Amino-2-oxopropyl phosphate + 1-Deoxy-D-xylulose 5-phosphate <=> Pyridoxine phosphate + Orthophosphate + 2 H2O (R05838, EC 2.6.99.2). Catalysed by pyridoxine 5-phosphate synthase: OHM77_03265.
7) Pyridoxine phosphate <=> Pyridoxal phosphate. Reaction R00278. No gene is listed for this step.

[Dissimilatory nitrate reduction, nitrate => ammonia (module M00530, partly present)]
1) Nitrate <=> Nitrite. Reaction R00798 (OHM77_04925, narH, narI, napA, OHM77_07730), as in step 1 of module M00529. Alternatively: Nitrate + Hydroquinone <=> Nitrite + Quinone + H2O (R09497, EC 1.7.5.1). Catalysed by nitrate reductase / nitrite oxidoreductase, alpha subunit: OHM77_04925; nitrate reductase / nitrite oxidoreductase, beta subunit: narH; nitrate reductase gamma subunit: narI. Alternatively: Reaction R03071 (napA), as in the alternative to step 1 of module M00529.
2) Nitrite <=> Ammonia. Ammonia + 3 NAD+ + 2 H2O <=> Nitrite + 3 NADH + 3 H+ (R00787, EC 1.7.1.4). Catalysed by nitrite reductase [NAD(P)H] small subunit: nirD (OHM77_09990); nitrite reductase [NAD(P)H] large subunit: nirB (OHM77_09985).

[Adenine ribonucleotide degradation, AMP => Urate (module M00958, partly present)]
1) AMP <=> IMP. Reaction R00181. No gene is listed for this step.
2) IMP <=> Inosine. IMP + H2O <=> Inosine + Orthophosphate (R01126, EC 3.1.3.5, 3.1.3.-). Catalysed by 5'/3'-nucleotidase: surE (OHM77_13495); GMP/IMP 5'-nucleotidase: yrfG (OHM77_09645).
3) From the substrate of step 1: AMP <=> Adenosine. AMP + H2O <=> Adenosine + Orthophosphate (R00183, EC 3.1.3.5). Catalysed by 5'/3'-nucleotidase: surE.
4) Adenosine <=> Inosine. Adenosine + H2O <=> Inosine + Ammonia (R01560, EC 3.5.4.4). Catalysed by purine-nucleoside/S-methyl-5'-thioadenosine phosphorylase / adenosine deaminase: pgeF (OHM77_03870).
5) Inosine <=> Hypoxanthine. Inosine + Orthophosphate <=> Hypoxanthine + alpha-D-Ribose 1-phosphate (R01863, EC 2.4.2.1). Catalysed by purine-nucleoside/S-methyl-5'-thioadenosine phosphorylase / adenosine deaminase: pgeF; purine/pyrimidine-nucleoside phosphorylase: OHM77_04980.
6) Hypoxanthine <=> Xanthine. Reaction R01768 or R01769. No gene is listed for this step.
7) Xanthine <=> Urate. Reaction R02103 or R02107. No gene is listed for this step.

[Methionine degradation (module M00035, partly present)]
1) L-Methionine <=> S-Adenosyl-L-methionine. Orthophosphate + Diphosphate + S-Adenosyl-L-methionine <=> ATP + L-Methionine + H2O (R00177, EC 2.5.1.6). Catalysed by S-adenosylmethionine synthetase: metK (OHM77_11345).
2) S-Adenosyl-L-methionine <=> S-Adenosyl-L-homocysteine. S-Adenosyl-L-methionine + DNA cytosine <=> S-Adenosyl-L-homocysteine + 5-Methylcytosine in DNA (R04858, EC 2.1.1.37). Catalysed by DNA (cytosine-5)-methyltransferase 1: OHM77_00800.
3) S-Adenosyl-L-homocysteine <=> L-Homocysteine. S-Adenosyl-L-homocysteine + H2O <=> Adenosine + L-Homocysteine (R00192, EC 3.13.2.1). Catalysed by adenosylhomocysteinase: ahcY (OHM77_11340).
4) L-Serine + L-Homocysteine <=> L-Cystathionine. Reaction R01290. No gene is listed for this step.

[C1-unit interconversion, prokaryotes (module M00140, partly present)]
1) Tetrahydrofolate <=> 5,10-Methylenetetrahydrofolate. 5,10-Methylenetetrahydrofolate + Glycine + H2O <=> Tetrahydrofolate + L-Serine (R00945, EC 2.1.2.1). Catalysed by glycine hydroxymethyltransferase: OHM77_11250.
2) 5,10-Methylenetetrahydrofolate <=> 5,10-Methenyltetrahydrofolate. 5,10-Methylenetetrahydrofolate + NADP+ <=> 5,10-Methenyltetrahydrofolate + NADPH (R01220, EC 1.5.1.5). Catalysed by methylenetetrahydrofolate dehydrogenase (NADP+) / methenyltetrahydrofolate cyclohydrolase: folD (OHM77_06605).
3) 5,10-Methenyltetrahydrofolate <=> 10-Formyltetrahydrofolate. 5,10-Methenyltetrahydrofolate + H2O <=> 10-Formyltetrahydrofolate + H+ (R01655, EC 3.5.4.9). Catalysed by methylenetetrahydrofolate dehydrogenase (NADP+) / methenyltetrahydrofolate cyclohydrolase: folD.
4) 10-Formyltetrahydrofolate <=> Tetrahydrofolate. Reaction R00943. No gene is listed for this step.

[Isoleucine biosynthesis, pyruvate => 2-oxobutanoate (module M00535, partly present)]
1) Pyruvate <=> (R)-2-Methylmalate. Reaction R07399. No gene is listed for this step.
2) (R)-2-Methylmalate <=> 2-Methylmaleate. (R)-2-Methylmalate <=> 2-Methylmaleate + H2O (R03896, EC 4.2.1.35). Catalysed by 3-isopropylmalate/(R)-2-methylmalate dehydratase large subunit: leuC; 3-isopropylmalate/(R)-2-methylmalate dehydratase small subunit: leuD.
3) 2-Methylmaleate <=> D-erythro-3-Methylmalate. 2-Methylmaleate + H2O <=> D-erythro-3-Methylmalate (R03898, EC 4.2.1.35). Catalysed by 3-isopropylmalate/(R)-2-methylmalate dehydratase large subunit: leuC; 3-isopropylmalate/(R)-2-methylmalate dehydratase small subunit: leuD.
4) D-erythro-3-Methylmalate <=> 2-Oxobutanoate. 2-Oxobutanoate + CO2 + NADH + H+ <=> D-erythro-3-Methylmalate + NAD+ (R00994, EC 1.1.1.85). Catalysed by 3-isopropylmalate dehydrogenase: leuB.

[Thiamine salvage pathway, HMP/HET => TMP (module M00899, partly present)]
1) 5-(2-Hydroxyethyl)-4-methylthiazole <=> 4-Methyl-5-(2-phosphooxyethyl)thiazole. Reaction R04448. No gene is listed for this step.
2) New starting compound: 4-Amino-5-hydroxymethyl-2-methylpyrimidine <=> 4-Amino-2-methyl-5-(phosphooxymethyl)pyrimidine. ATP + 4-Amino-5-hydroxymethyl-2-methylpyrimidine <=> ADP + 4-Amino-2-methyl-5-(phosphooxymethyl)pyrimidine (R03471, EC 2.7.1.49). Catalysed by hydroxymethylpyrimidine/phosphomethylpyrimidine kinase: OHM77_07895.
3) 4-Amino-2-methyl-5-(phosphooxymethyl)pyrimidine <=> 4-Amino-5-hydroxymethyl-2-methylpyrimidine diphosphate. Reaction R04509 (OHM77_07895), as in step 7 of module M00127.
4) 4-Amino-5-hydroxymethyl-2-methylpyrimidine diphosphate + 4-Methyl-5-(2-phosphooxyethyl)thiazole <=> Thiamin monophosphate. 4-Amino-5-hydroxymethyl-2-methylpyrimidine diphosphate + 4-Methyl-5-(2-phosphooxyethyl)thiazole <=> Diphosphate + Thiamin monophosphate (R03223, EC 2.5.1.3). Catalysed by thiamine-phosphate pyrophosphorylase: thiE.

[C10-C20 isoprenoid biosynthesis, bacteria (module M00364, partly present)]
1) Dimethylallyl diphosphate + Isopentenyl diphosphate <=> Geranyl diphosphate. Dimethylallyl diphosphate + Isopentenyl diphosphate <=> Diphosphate + Geranyl diphosphate (R01658, EC 2.5.1.1). Catalysed by farnesyl diphosphate synthase: OHM77_12730.
2) Geranyl diphosphate + Isopentenyl diphosphate <=> trans,trans-Farnesyl diphosphate. Geranyl diphosphate + Isopentenyl diphosphate <=> Diphosphate + trans,trans-Farnesyl diphosphate (R02003, EC 2.5.1.10). Catalysed by farnesyl diphosphate synthase: OHM77_12730.
3) trans,trans-Farnesyl diphosphate + Isopentenyl diphosphate <=> Geranylgeranyl diphosphate. Reaction R02061. No gene is listed for this step.

[Polyamine biosynthesis, arginine => agmatine => putrescine => spermidine (module M00133, partly present)]
1) L-Arginine <=> Agmatine. L-Arginine <=> Agmatine + CO2 (R00566, EC 4.1.1.19). Catalysed by arginine decarboxylase: OHM77_07460.
2) Agmatine <=> Putrescine. Reaction R01157. No gene is listed for this step.
3) New starting compound: S-Adenosyl-L-methionine <=> S-Adenosylmethioninamine. Reaction R00178. No gene is listed for this step.
4) S-Adenosylmethioninamine + Putrescine <=> Spermidine. S-Adenosylmethioninamine + Putrescine <=> 5'-Methylthioadenosine + Spermidine (R01920, EC 2.5.1.16). Catalysed by spermidine synthase: OHM77_02385.

[Glycogen degradation, glycogen => glucose-6P (module M00855, partly present)]
1) Starch <=> D-Glucose 1-phosphate. Starch + Orthophosphate <=> Amylose + D-Glucose 1-phosphate (R02111, EC 2.4.1.1). Catalysed by glycogen phosphorylase: glgP (OHM77_07425); 4-alpha-glucanotransferase: OHM77_07420.
2) D-Glucose 1-phosphate <=> D-Glucose 6-phosphate (R08639, EC 5.4.2.2). Catalysed by phosphomannomutase / phosphoglucomutase: OHM77_06620.

[UDP-L-FucNAc biosynthesis, UDP-GlcNAc => UDP-L-FucNAc (module M00923, partly present)]
1) UDP-N-acetyl-alpha-D-glucosamine <=> UDP-2-acetamido-2,6-dideoxy-beta-L-arabino-hexos-4-ulose. UDP-N-acetyl-alpha-D-glucosamine <=> UDP-2-acetamido-2,6-dideoxy-beta-L-arabino-hexos-4-ulose + H2O (R09697, EC 4.2.1.115). Catalysed by UDP-N-acetylglucosamine 4,6-dehydratase: OHM77_10575.
2) UDP-2-acetamido-2,6-dideoxy-beta-L-arabino-hexos-4-ulose <=> UDP-2-acetamido-2,6-dideoxy-beta-L-lyxo-4-hexulose. Reaction R12553. No gene is listed for this step.
3) UDP-2-acetamido-2,6-dideoxy-beta-L-lyxo-4-hexulose <=> UDP-2-acetamido-2,6-dideoxy-beta-L-talose. Reaction R12552. No gene is listed for this step.
4) UDP-2-acetamido-2,6-dideoxy-beta-L-talose <=> UDP-N-acetyl-beta-L-fucosamine (R10676, EC 5.1.3.28). Catalysed by UDP-N-acetyl-L-fucosamine synthase: wecB (OHM77_10580).

[Guanine ribonucleotide degradation, GMP => Urate (module M00959, partly present)]
1) GMP <=> Guanosine. GMP + H2O <=> Guanosine + Orthophosphate (R01227, EC 3.1.3.5, 3.1.3.-). Catalysed by 5'/3'-nucleotidase: surE; GMP/IMP 5'-nucleotidase: yrfG.
2) Guanosine <=> Guanine. Guanosine + Orthophosphate <=> Guanine + alpha-D-Ribose 1-phosphate (R02147, EC 2.4.2.1). Catalysed by purine-nucleoside/S-methyl-5'-thioadenosine phosphorylase / adenosine deaminase: pgeF; purine/pyrimidine-nucleoside phosphorylase: OHM77_04980.
3) Guanine <=> Xanthine. Reaction R01676. No gene is listed for this step.
4) Xanthine <=> Urate. Reaction R02103 or R02107. No gene is listed for this step.

[GDP-DDmanHep biosynthesis, sedoheptulose-7P => GDP-DDmanHep (module M01028, partly present)]
1) Sedoheptulose 7-phosphate <=> D-glycero-alpha-D-manno-Heptose 7-phosphate (R09769, EC 5.3.1.28). Catalysed by D-sedoheptulose 7-phosphate isomerase: OHM77_11935.
2) D-glycero-alpha-D-manno-Heptose 7-phosphate <=> D-glycero-alpha-D-manno-Heptose 1,7-bisphosphate. Reaction R09770. No gene is listed for this step.
3) D-glycero-alpha-D-manno-Heptose 1,7-bisphosphate <=> D-glycero-alpha-D-manno-Heptose 1-phosphate. D-glycero-alpha-D-manno-Heptose 1,7-bisphosphate + H2O <=> D-glycero-alpha-D-manno-Heptose 1-phosphate + Orthophosphate (R09771, EC 3.1.3.83). Catalysed by D-glycero-D-manno-heptose 1,7-bisphosphate phosphatase: gmhB.
4) D-glycero-alpha-D-manno-Heptose 1-phosphate <=> GDP-D-glycero-alpha-D-manno-heptose. Reaction R09772. No gene is listed for this step.

[UDP-GalNAcA biosynthesis, UDP-GlcNAc => UDP-GalNAcA (module M01036, partly present)]
1) UDP-N-acetyl-alpha-D-glucosamine <=> UDP-N-acetyl-2-amino-2-deoxy-D-glucuronate. UDP-N-acetyl-alpha-D-glucosamine + 2 NAD+ + H2O <=> UDP-N-acetyl-2-amino-2-deoxy-D-glucuronate + 2 NADH + 2 H+ (R00421, EC 1.1.1.136). Catalysed by UDP-N-acetyl-D-glucosamine/UDP-N-acetyl-D-galactosamine dehydrogenase: OHM77_02220.
2) UDP-N-acetyl-2-amino-2-deoxy-D-glucuronate <=> UDP-N-acetyl-D-galactosaminuronic acid. Reaction R08706. No gene is listed for this step.
3) From the substrate of step 1: UDP-N-acetyl-alpha-D-glucosamine <=> UDP-N-acetyl-D-galactosamine. Reaction R00418. No gene is listed for this step.
